One subsystem of AGORA2 Parabacteroides goldsteinii ERR2230163, a genome-scale metabolic model of Parabacteroides goldsteinii ERR2230163, version 2.01: 109 reactions and 106 genes.
Reactions are grouped by the subsystem they have in other AGORA2 strains.

reaction | equation | compartment | EC | gene rule | PMID
Demand for ATP, Cytosolic | ATP + H2O → ADP + H+ + phosphate | cytoplasm | - | - | -
DNA replication | → DNA replication | cytoplasm | - | unknown gene and (ERR2230163.contigs.RAST.CDS.1599 or ERR2230163.contigs.RAST.CDS.3659 or ERR2230163.contigs.RAST.CDS.4343 or ERR2230163.contigs.RAST.CDS.734 or ERR2230163.contigs.RAST.CDS.975 or ERR2230163.contigs.RAST.CDS.2552 or ERR2230163.contigs.RAST.CDS.3429 or ERR2230163.contigs.RAST.CDS.1947 or ERR2230163.contigs.RAST.CDS.45) and unknown gene and ERR2230163.contigs.RAST.CDS.4406 and unknown genes and ERR2230163.contigs.RAST.CDS.5260 and ERR2230163.contigs.RAST.CDS.4703 and ERR2230163.contigs.RAST.CDS.5126 and ERR2230163.contigs.RAST.CDS.5170 and ERR2230163.contigs.RAST.CDS.4772 and ERR2230163.contigs.RAST.CDS.3908 and ERR2230163.contigs.RAST.CDS.2003 and (ERR2230163.contigs.RAST.CDS.3201 or ERR2230163.contigs.RAST.CDS.1559) and ERR2230163.contigs.RAST.CDS.4805 and ERR2230163.contigs.RAST.CDS.2578 and ERR2230163.contigs.RAST.CDS.1132 and ERR2230163.contigs.RAST.CDS.2680 and ERR2230163.contigs.RAST.CDS.3879 and unknown gene and ERR2230163.contigs.RAST.CDS.3485 | -
Protein biosynthesis | → Protein biosynthesis | cytoplasm | - | ERR2230163.contigs.RAST.CDS.4181 and ERR2230163.contigs.RAST.CDS.4292 and ERR2230163.contigs.RAST.CDS.3994 and ERR2230163.contigs.RAST.CDS.4172 and ERR2230163.contigs.RAST.CDS.2324 and ERR2230163.contigs.RAST.CDS.3907 and ERR2230163.contigs.RAST.CDS.4450 and ERR2230163.contigs.RAST.CDS.4182 and ERR2230163.contigs.RAST.CDS.5410 and ERR2230163.contigs.RAST.CDS.4167 and ERR2230163.contigs.RAST.CDS.3735 and ERR2230163.contigs.RAST.CDS.4165 and ERR2230163.contigs.RAST.CDS.2683 and ERR2230163.contigs.RAST.CDS.4155 and ERR2230163.contigs.RAST.CDS.4174 and ERR2230163.contigs.RAST.CDS.4667 and ERR2230163.contigs.RAST.CDS.872 and ERR2230163.contigs.RAST.CDS.3392 and ERR2230163.contigs.RAST.CDS.4168 and ERR2230163.contigs.RAST.CDS.4408 and ERR2230163.contigs.RAST.CDS.1091 and ERR2230163.contigs.RAST.CDS.4158 and ERR2230163.contigs.RAST.CDS.2354 and ERR2230163.contigs.RAST.CDS.2684 and unknown genes and ERR2230163.contigs.RAST.CDS.2276 and ERR2230163.contigs.RAST.CDS.4410 and ERR2230163.contigs.RAST.CDS.4170 and ERR2230163.contigs.RAST.CDS.3393 and ERR2230163.contigs.RAST.CDS.3623 and ERR2230163.contigs.RAST.CDS.4163 and ERR2230163.contigs.RAST.CDS.1090 and ERR2230163.contigs.RAST.CDS.4185 and ERR2230163.contigs.RAST.CDS.4162 and ERR2230163.contigs.RAST.CDS.4156 and ERR2230163.contigs.RAST.CDS.1089 and unknown gene and ERR2230163.contigs.RAST.CDS.3310 and unknown gene and ERR2230163.contigs.RAST.CDS.1098 and ERR2230163.contigs.RAST.CDS.2105 and ERR2230163.contigs.RAST.CDS.4171 and ERR2230163.contigs.RAST.CDS.4169 and ERR2230163.contigs.RAST.CDS.4153 and ERR2230163.contigs.RAST.CDS.3878 and ERR2230163.contigs.RAST.CDS.4409 and ERR2230163.contigs.RAST.CDS.4176 and ERR2230163.contigs.RAST.CDS.4157 and ERR2230163.contigs.RAST.CDS.3110 and ERR2230163.contigs.RAST.CDS.173 and ERR2230163.contigs.RAST.CDS.4175 and ERR2230163.contigs.RAST.CDS.3113 and ERR2230163.contigs.RAST.CDS.4178 and ERR2230163.contigs.RAST.CDS.4279 and ERR2230163.contigs.RAST.CDS.4166 and ERR2230163.contigs.RAST.CDS.1909 and ERR2230163.contigs.RAST.CDS.4139 and ERR2230163.contigs.RAST.CDS.4052 and ERR2230163.contigs.RAST.CDS.4173 and ERR2230163.contigs.RAST.CDS.4272 and ERR2230163.contigs.RAST.CDS.4180 and ERR2230163.contigs.RAST.CDS.1561 and ERR2230163.contigs.RAST.CDS.4184 and ERR2230163.contigs.RAST.CDS.4177 and ERR2230163.contigs.RAST.CDS.3390 and ERR2230163.contigs.RAST.CDS.3353 and ERR2230163.contigs.RAST.CDS.2938 and ERR2230163.contigs.RAST.CDS.4179 and ERR2230163.contigs.RAST.CDS.2685 and ERR2230163.contigs.RAST.CDS.4164 and ERR2230163.contigs.RAST.CDS.211 and ERR2230163.contigs.RAST.CDS.1129 and unknown genes and ERR2230163.contigs.RAST.CDS.4280 and ERR2230163.contigs.RAST.CDS.1562 | -
RNA transcription | → RNA transcription | cytoplasm | - | unknown gene and ERR2230163.contigs.RAST.CDS.4154 and ERR2230163.contigs.RAST.CDS.2285 and ERR2230163.contigs.RAST.CDS.2941 and ERR2230163.contigs.RAST.CDS.1379 and ERR2230163.contigs.RAST.CDS.3631 and ERR2230163.contigs.RAST.CDS.1087 and unknown genes and ERR2230163.contigs.RAST.CDS.1088 and ERR2230163.contigs.RAST.CDS.2218 and ERR2230163.contigs.RAST.CDS.3567 and ERR2230163.contigs.RAST.CDS.4048 | -
Boundary reactions, cytoplasm, leaves the system: 5-deoxyribose.
Boundary reactions, extracellular, both ways: 1,2-Diacyl-sn-glycerol (dioctadecanoyl, n-C18:0); (S)-propane-1,2-diol; meso-2,6-Diaminoheptanedioate; Acetate; Adenosine; Adenosylcobalamin; L-alanyl-L-aspartate; L-alanyl-L-glutamine; L-alanyl-L-glutamate; L-alanylglycine; L-alanyl-L-histidine; L-alanyl-L-leucine; L-alanyl-L-threonine; L-arabinose; Arabinotriose; Arsenobetaine; calcium(2+); Cob(I)alamin; Cob(II)alamin; Cadmium; cellobiose; L-cysteinylglycine; Chloride; Carbon dioxide; Co2+; chromate; crotonobetaine; Cu2+; Cytidine; 2-deoxyadenosine; Deoxycytidine; Deoxyguanosine; Deoxyinosine; Deoxyuridine; Fe2+; Fe3+; Formate; Fumarate; D-Galacturonate; gamma-butyrobetaine; glycolaldehyde; D-glucose; D-glucuronate; Glycyl-L-asparagine; Glycyl-L-aspartate; glycine betaine; Gly-Cys; Glycyl-L-glutamine; Glycyl-L-glutamate; Glycylleucine; Glycyl-L-methionine; Glycylphenylalanine; Glycylproline; Glycyl-L-tyrosine; proton; Water; Hg2+; Hypoxanthine; Inosine; Isocaproate; Isovalerate, 3-Methylbutanoate; potassium; D-lactate; L-leucine; L-lysine; D-Mannose; mannotriose (beta-1,4); L-methionyl-L-alanine; magnesium; Mn2+; Sodium; Ammonium; Nitrate; O2; Ornithine; Lead; L-phenylalanine; Protoheme; hydrogenphosphate; Propionate; Diphosphate; L-proline; Putrescine; Raffinose; L-Rhamnose; L-serine; Siroheme; sulfate; Spermidine; Stachyose; Succinate; Sucrose; Taurine; Thiamin; L-threonine; Thymidine; tetradecanoate (n-C14:0); L-tyrosine; uracil; Uridine; Xanthine; aldehydo-D-xylose; Zinc.
Boundary reactions, cytoplasm, both ways: Produced biomass.

Genes: ERR2230163.contigs.RAST.CDS.1599, ERR2230163.contigs.RAST.CDS.3659, ERR2230163.contigs.RAST.CDS.4343, ERR2230163.contigs.RAST.CDS.734, ERR2230163.contigs.RAST.CDS.975, ERR2230163.contigs.RAST.CDS.2552, ERR2230163.contigs.RAST.CDS.3429, ERR2230163.contigs.RAST.CDS.1947, ERR2230163.contigs.RAST.CDS.45, ERR2230163.contigs.RAST.CDS.4406, ERR2230163.contigs.RAST.CDS.5260, ERR2230163.contigs.RAST.CDS.4703, ERR2230163.contigs.RAST.CDS.5126, ERR2230163.contigs.RAST.CDS.5170, ERR2230163.contigs.RAST.CDS.4772, ERR2230163.contigs.RAST.CDS.3908, ERR2230163.contigs.RAST.CDS.2003, ERR2230163.contigs.RAST.CDS.3201, ERR2230163.contigs.RAST.CDS.1559, ERR2230163.contigs.RAST.CDS.4805, ERR2230163.contigs.RAST.CDS.2578, ERR2230163.contigs.RAST.CDS.1132, ERR2230163.contigs.RAST.CDS.2680, ERR2230163.contigs.RAST.CDS.3879, ERR2230163.contigs.RAST.CDS.3485, ERR2230163.contigs.RAST.CDS.4181, ERR2230163.contigs.RAST.CDS.4292, ERR2230163.contigs.RAST.CDS.3994, ERR2230163.contigs.RAST.CDS.4172, ERR2230163.contigs.RAST.CDS.2324, ERR2230163.contigs.RAST.CDS.3907, ERR2230163.contigs.RAST.CDS.4450, ERR2230163.contigs.RAST.CDS.4182, ERR2230163.contigs.RAST.CDS.5410, ERR2230163.contigs.RAST.CDS.4167, ERR2230163.contigs.RAST.CDS.3735, ERR2230163.contigs.RAST.CDS.4165, ERR2230163.contigs.RAST.CDS.2683, ERR2230163.contigs.RAST.CDS.4155, ERR2230163.contigs.RAST.CDS.4174, ERR2230163.contigs.RAST.CDS.4667, ERR2230163.contigs.RAST.CDS.872, ERR2230163.contigs.RAST.CDS.3392, ERR2230163.contigs.RAST.CDS.4168, ERR2230163.contigs.RAST.CDS.4408, ERR2230163.contigs.RAST.CDS.1091, ERR2230163.contigs.RAST.CDS.4158, ERR2230163.contigs.RAST.CDS.2354, ERR2230163.contigs.RAST.CDS.2684, ERR2230163.contigs.RAST.CDS.2276, ERR2230163.contigs.RAST.CDS.4410, ERR2230163.contigs.RAST.CDS.4170, ERR2230163.contigs.RAST.CDS.3393, ERR2230163.contigs.RAST.CDS.3623, ERR2230163.contigs.RAST.CDS.4163, ERR2230163.contigs.RAST.CDS.1090, ERR2230163.contigs.RAST.CDS.4185, ERR2230163.contigs.RAST.CDS.4162, ERR2230163.contigs.RAST.CDS.4156, ERR2230163.contigs.RAST.CDS.1089, ERR2230163.contigs.RAST.CDS.3310, ERR2230163.contigs.RAST.CDS.1098, ERR2230163.contigs.RAST.CDS.2105, ERR2230163.contigs.RAST.CDS.4171, ERR2230163.contigs.RAST.CDS.4169, ERR2230163.contigs.RAST.CDS.4153, ERR2230163.contigs.RAST.CDS.3878, ERR2230163.contigs.RAST.CDS.4409, ERR2230163.contigs.RAST.CDS.4176, ERR2230163.contigs.RAST.CDS.4157, ERR2230163.contigs.RAST.CDS.3110, ERR2230163.contigs.RAST.CDS.173, ERR2230163.contigs.RAST.CDS.4175, ERR2230163.contigs.RAST.CDS.3113, ERR2230163.contigs.RAST.CDS.4178, ERR2230163.contigs.RAST.CDS.4279, ERR2230163.contigs.RAST.CDS.4166, ERR2230163.contigs.RAST.CDS.1909, ERR2230163.contigs.RAST.CDS.4139, ERR2230163.contigs.RAST.CDS.4052, ERR2230163.contigs.RAST.CDS.4173, ERR2230163.contigs.RAST.CDS.4272, ERR2230163.contigs.RAST.CDS.4180, ERR2230163.contigs.RAST.CDS.1561, ERR2230163.contigs.RAST.CDS.4184, ERR2230163.contigs.RAST.CDS.4177, ERR2230163.contigs.RAST.CDS.3390, ERR2230163.contigs.RAST.CDS.3353, ERR2230163.contigs.RAST.CDS.2938, ERR2230163.contigs.RAST.CDS.4179, ERR2230163.contigs.RAST.CDS.2685, ERR2230163.contigs.RAST.CDS.4164, ERR2230163.contigs.RAST.CDS.211, ERR2230163.contigs.RAST.CDS.1129, ERR2230163.contigs.RAST.CDS.4280, ERR2230163.contigs.RAST.CDS.1562, ERR2230163.contigs.RAST.CDS.4154, ERR2230163.contigs.RAST.CDS.2285, ERR2230163.contigs.RAST.CDS.2941, ERR2230163.contigs.RAST.CDS.1379, ERR2230163.contigs.RAST.CDS.3631, ERR2230163.contigs.RAST.CDS.1087, ERR2230163.contigs.RAST.CDS.1088, ERR2230163.contigs.RAST.CDS.2218, ERR2230163.contigs.RAST.CDS.3567, ERR2230163.contigs.RAST.CDS.4048

Subsystem: Exchange/demand reaction